Valine, leucine, and isoleucine metabolism in an organism or community that the file does not name
Subsystem of B_caccae (behzadk/ParaGEM), a genome-scale metabolic model of an organism or community that the file does not name. It holds 14 reactions and 11 genes.
The model file names no subsystems; reactions are grouped by the subsystem or pathway that their identifiers have in BiGG, VMH, KEGG or MetaCyc, so a group may be only a fragment of its pathway.

1. Acetolactate synthase (ACLS), EC 2.2.1.6
   H+ + 2 Pyruvate => (S)-2-Acetolactate + CO2  (cytosol)
   Genes: EDM19894_1 or (EDM19894_1 and EDM19895_1) or (EDM19894_1 and EDM22559_1)

2. Dihydroxy-acid dehydratase (2,3-dihydroxy-3-methylbutanoate) (DHAD1), EC 4.2.1.9
   (R)-2,3-Dihydroxy-3-methylbutanoate => 3-Methyl-2-oxobutanoate + H2O  (cytosol)
   Genes: EDM19893_1

3. 2-isopropylmalate synthase (IPPS), EC 2.3.3.13
   3-Methyl-2-oxobutanoate + Acetyl-CoA + H2O => 3-Carboxy-3-hydroxy-4-methylpentanoate + CoA + H+  (cytosol)
   Genes: EDM19071_1 or EDM19074_1

4. 2-isopropylmalate hydratase (IPPMIb), EC 4.2.1.33
   2-Isopropylmaleate + H2O <=> 3-Carboxy-3-hydroxy-4-methylpentanoate  (cytosol)
   Genes: EDM19073_1 or (EDM19072_1 and EDM19073_1)

5. Valine transaminase (VALTA), EC 2.6.1.6
   2-Oxoglutarate + L-Valine <=> 3-Methyl-2-oxobutanoate + L-Glutamate  (cytosol)
   Genes: EDM19663_1

6. Isoleucine transaminase (ILETA), EC 2.6.1.42
   2-Oxoglutarate + L-Isoleucine <=> (S)-3-Methyl-2-oxopentanoate + L-Glutamate  (cytosol)
   Genes: EDM19663_1

7. Leucine transaminase (LEUTA), EC 2.6.1.67
   2-Oxoglutarate + L-Leucine <=> 4-Methyl-2-oxopentanoate + L-Glutamate  (cytosol)
   Genes: EDM19663_1

8. 3-isopropylmalate dehydrogenase (IPMD), EC 1.1.1.85
   3-Carboxy-2-hydroxy-4-methylpentanoate + NAD+ => 3-Carboxy-4-methyl-2-oxopentanoate + H+ + NADH  (cytosol)
   Genes: EDM19070_1

9. 2-Oxo-4-methyl-3-carboxypentanoate decarboxylation (OMCDC), EC 1.1.1.85
   3-Carboxy-4-methyl-2-oxopentanoate + H+ => 4-Methyl-2-oxopentanoate + CO2  (cytosol)
   Genes: EDM19070_1 (can also be spontaneous)

10. 3-isopropylmalate dehydratase (IPPMIa), EC 4.2.1.33
   3-Carboxy-2-hydroxy-4-methylpentanoate <=> 2-Isopropylmaleate + H2O  (cytosol)
   Genes: EDM19073_1 or (EDM19072_1 and EDM19073_1)

11. L-threonine deaminase (THRD_L), EC 4.3.1.19
   L-Threonine => 2-Oxobutanoate + Ammonium  (cytosol)
   Genes: EDM20638_1

12. 2-aceto-2-hydroxybutanoate synthase (ACHBS), EC 2.2.1.6
   2-Oxobutanoate + H+ + Pyruvate => (S)-2-Aceto-2-hydroxybutanoate + CO2  (cytosol)
   Genes: (EDM19894_1 and EDM19895_1) or (EDM19894_1 and EDM22559_1)

13. Ketol-acid reductoisomerase (2-Acetolactate) (KARA2), EC 1.1.1.86
   (S)-2-Aceto-2-hydroxybutanoate + H+ + NADPH <=> (R)-2,3-Dihydroxy-3-methylpentanoate + NADP+  (cytosol)

14. Dihydroxy-acid dehydratase (2,3-dihydroxy-3-methylpentanoate) (DHAD2), EC 4.2.1.9
   (R)-2,3-Dihydroxy-3-methylpentanoate => (S)-3-Methyl-2-oxopentanoate + H2O  (cytosol)
   Genes: EDM19893_1